One subsystem of Path2Models BMID000000141445, a genome-scale metabolic model of Rhodobacter sphaeroides (strain ATCC 17029 / ATH 2.4.9): 3 reactions and 3 genes.
The model assigns no subsystems; reactions are grouped by the KEGG pathway of their KEGG reaction, so a group may be only a fragment of its pathway. Arrows are two-way because the pipeline did not curate directions.

reaction | equation | compartment | EC | gene rule | PMID
Aldehyde:NAD+ oxidoreductase | H2O + perillyl aldehyde + NAD(+) <=> 2 H(+) + NADH(2-) + perillate | intracellular | 1.2.1.3 | Rsph17029_0157 or Rsph17029_2952 | -
trans-2-Methyl-5-isopropylhexa-2,5-dienoyl-CoA hydro-lyase | 3-Hydroxy-2,6-dimethyl-5-methylene-heptanoyl-CoA <=> trans-2-Methyl-5-isopropylhexa-2,5-dienoyl-CoA + H2O | intracellular | 4.2.1.17 | Rsph17029_0871 | -
cis-2-Methyl-5-isopropylhexa-2,5-dienoyl-CoA hydro-lyase | 3-Hydroxy-2,6-dimethyl-5-methylene-heptanoyl-CoA <=> cis-2-Methyl-5-isopropylhexa-2,5-dienoyl-CoA + H2O | intracellular | 4.2.1.17 | Rsph17029_0871 | -

Genes: Rsph17029_0157, Rsph17029_2952, Rsph17029_0871

Subsystem: Limonene and pinene degradation